One subsystem of CONCOCT_32 (gzampieri/syntrophy), a genome-scale metabolic model of an organism or community that the file does not name: 21 reactions and 15 genes.
The model file names no subsystems; reactions are grouped by the subsystem or pathway that their identifiers have in BiGG, VMH, KEGG or MetaCyc, so a group may be only a fragment of its pathway.

1. 2-phospho-D-glycerate hydro-lyase (phosphoenolpyruvate-forming), EC 4.2.1.11
   2-Phospho-D-glycerate <-> H2O + Phosphoenolpyruvate  (cytosol)
   Genes: CONCOCT_32__contig1515_59
   KEGG R00658; MetaNetX MNXR97932

2. ATP:pyruvate 2-O-phosphotransferase, EC 2.7.1.40
   H+ + ADP + Phosphoenolpyruvate -> Pyruvate + ATP  (cytosol)
   Genes: CONCOCT_32__contig91_58
   KEGG R00200; MetaNetX MNXR103371

3. pyruvate:thiamin diphosphate acetaldehydetransferase (decarboxylating), EC 1.2.4.1
   Pyruvate + TPP + H+ -> CO2 + 2-Hydroxyethyl-ThPP  (cytosol)
   Genes: CONCOCT_32__contig91_114 and CONCOCT_32__contig91_115
   KEGG R00014; MetaNetX MNXR102428

4. 2-(alpha-Hydroxyethyl)thiamine diphosphate:lipoamide, EC 1.2.4.1
   2-Hydroxyethyl-ThPP + Lipoamide <-> TPP + S-Acetyldihydrolipoamide  (cytosol)
   Genes: CONCOCT_32__contig91_114 and CONCOCT_32__contig91_115

5. acetyl-CoA:enzyme N6-(dihydrolipoyl)lysine S-acetyltransferase, EC 2.3.1.12
   Acetyl-CoA + Dihydrolipoamide <-> CoA + S-Acetyldihydrolipoamide  (cytosol)
   Genes: CONCOCT_32__contig91_113
   MetaNetX MNXR102430

6. ATP:oxaloacetate carboxy-lyase (transphosphorylating;phosphoenolpyruvate-forming), EC 4.1.1.49
   ATP + Oxaloacetate <-> CO2 + ADP + Phosphoenolpyruvate  (cytosol)
   KEGG R00341; MetaNetX MNXR103099

7. alpha-D-Glucose 1-phosphate 1,6-phosphomutase, EC 5.4.2.2, 2.7.5.1
   Glucose-1-phosphate <-> D-glucose-6-phosphate  (cytosol)
   Genes: CONCOCT_32__contig91_117
   KEGG R08639; MetaNetX MNXR102548

8. alpha-D-Glucose 6-phosphate ketol-isomerase, EC 5.3.1.9
   D-glucose-6-phosphate <-> beta-D-Glucose 6-phosphate  (cytosol)
   Genes: CONCOCT_32__contig1515_718

9. beta-D-Glucose 6-phosphate ketol-isomerase, EC 5.3.1.9
   beta-D-Glucose 6-phosphate <-> D-fructose-6-phosphate  (cytosol)
   Genes: CONCOCT_32__contig1515_718

10. 2-Phospho-D-glycerate 2,3-phosphomutase, EC 5.4.2.12
   2-Phospho-D-glycerate <-> 3-Phosphoglycerate  (cytosol)
   Genes: CONCOCT_32__contig1515_60
   KEGG R01518; MetaNetX MNXR102547

11. ATP:3-phospho-D-glycerate 1-phosphotransferase, EC 2.7.2.3
   ATP + 3-Phosphoglycerate <-> ADP + 1,3-Bisphospho-D-glycerate  (cytosol)
   Genes: CONCOCT_32__contig1515_517
   KEGG R01512; MetaNetX MNXR102538

12. D-Glyceraldehyde-3-phosphate:NAD+ oxidoreductase(phosphorylating), EC 1.2.1.12
   Phosphate + NAD + Glyceraldehyde3-phosphate <-> H+ + NADH + 1,3-Bisphospho-D-glycerate  (cytosol)
   Genes: CONCOCT_32__contig91_246
   KEGG R01061; MetaNetX MNXR100040

13. D-Glyceraldehyde-3-phosphate:NADP+ oxidoreductase(phosphorylating), EC 1.2.1.13
   H+ + NADPH + 1,3-Bisphospho-D-glycerate -> Phosphate + NADP + Glyceraldehyde3-phosphate  (cytosol)
   Genes: CONCOCT_32__contig91_246
   KEGG R01063; MetaNetX MNXR100041

14. D-glyceraldehyde-3-phosphate aldose-ketose-isomerase, EC 5.3.1.1
   Glyceraldehyde3-phosphate <-> Glycerone-phosphate  (cytosol)
   Genes: CONCOCT_32__contig1515_519
   KEGG R01015; MetaNetX MNXR104918

15. beta-D-fructose-1,6-bisphosphate D-glyceraldehyde-3-phosphate-lyase (glycerone-phosphate-forming), EC 4.1.2.13, 4.1.2.7
   1,6-di-O-phosphonato-beta-D-fructofuranose <-> Glycerone-phosphate + Glyceraldehyde3-phosphate  (cytosol)
   Genes: CONCOCT_32__contig1515_499

16. Arbutin 6-phosphate glucohydrolase, EC 3.2.1.86
   H2O + Arbutin-6P -> beta-D-Glucose 6-phosphate + Quinol  (cytosol)
   Genes: CONCOCT_32__contig1515_338
   KEGG R05133; MetaNetX MNXR109344

17. Salicin 6-phosphate glucohydrolase, EC 3.2.1.86
   H2O + Salicin-6P -> beta-D-Glucose 6-phosphate + Saligenin  (cytosol)
   Genes: CONCOCT_32__contig1515_338
   KEGG R05134; MetaNetX MNXR109345

18. alpha-D-Glucose 6-phosphate ketol-isomerase, EC 5.3.1.9
   6-O-phosphonato-alpha-D-glucopyranose <-> 6-O-phosphonato-beta-D-fructofuranose  (cytosol)
   Genes: CONCOCT_32__contig1515_718

19. ATP:D-fructose-6-phosphate 1-phosphotransferase, EC 2.7.1.11
   ATP + 6-O-phosphonato-beta-D-fructofuranose -> H+ + ADP + 1,6-di-O-phosphonato-beta-D-fructofuranose  (cytosol)
   Genes: CONCOCT_32__contig91_57

20. enzyme N6-(dihydrolipoyl)lysine:NAD+ oxidoreductase, EC 1.8.1.4, 1.6.4.3
   NAD + Dihydrolipoamide-E <-> H+ + NADH + Enzyme N6-(lipoyl)lysine  (cytosol)
   Genes: CONCOCT_32__contig91_112

21. Ethanol:NADP+ oxidoreductase, EC 1.1.1.2
   NADP + Ethanol <-> H+ + NADPH + Acetaldehyde  (cytosol)
   KEGG R00746; MetaNetX MNXR95726

Subsystem: Glycolysis / Gluconeogenesis